One subsystem of 553207.3 (emmamglass/ProbioticsAndWomensHealth), a genome-scale metabolic model of Corynebacterium matruchotii ATCC 14266: 4 reactions and 3 genes.
The model file names no subsystems; reactions are grouped by the subsystem or pathway that their identifiers have in BiGG, VMH, KEGG or MetaCyc, so a group may be only a fragment of its pathway.
Identifiers like mtv:RVBD_0781 are KEGG genes, often of other species, which seem to stand in for this genome's matching genes.

1. 3,4-Dihydroxy-L-Phenylalanine:Oxygen 4,5-Oxidoreductase (Recyclizing), EC 1.13.11.-, 1.13.11.29
   L-Dopa + O2 => 4-(L-Alanin-3-yl)-2-hydroxy-cis,cis-muconate 6-semialdehyde + H+  (cytosol)
   Genes: mtv:RVBD_0781

2. 3,4-Dihydroxyphenylglycolaldehyde Reductase, EC 1.1.1.1
   3,4-Dihydroxymandelaldehyde + NADH + H+ <=> 3,4-Dihydroxyphenylethyleneglycol + NAD  (cytosol)
   Genes: bln:Blon_1915

3. 5-Oxopent-3-ene-1,2,5-tricarboxylate carboxy-lyase, EC 4.1.1.68
   5-Carboxy-2-oxohept-3-enedioate + H+ => 2-Hydroxyhepta-2,4-dienedioate + CO2  (cytosol)
   Genes: sti:Sthe_2803

4. rxn02885, EC 5.3.2.M1, 5.3.3.-
   2-Oxohept-3-enedioate <=> 2-Hydroxyhepta-2,4-dienedioate  (cytosol)
   Genes: sti:Sthe_2803

Genes: mtv:RVBD_0781, bln:Blon_1915, sti:Sthe_2803

Subsystem: Tyrosine metabolism